One subsystem of blankName (saracardoso/Metabolic_Models), a genome-scale metabolic model of Homo sapiens: 10 reactions and 3 genes.

reaction | equation | compartment | EC | gene rule | PMID
3- (4-Hydroxyphenyl-)Lactate Formation | 4-hydroxyphenylpyruvate + H+ + NADH → NAD+ + 4-hydroxyphenyllactate | mitochondria | - | - | 11583838, 12232327 Closed in the default model.
4-Hydroxycinnamate Formation | 4-hydroxyphenyllactate → H2O + 4-coumarate | mitochondria | - | - | 11583838, 12232327 Closed in the default model.
P-Coumaroyl Coenzyme A Formation | ATP + CoA + 4-coumarate → AMP + PPi + 4-coumaroyl-CoA | mitochondria | 6.2.1.12 | - | 11583838, 12232327 Closed in the default model.
4-Hydroxybenzoyl Coenzyme A Formation | CoA + H2O + NAD+ + 4-coumaroyl-CoA → acetyl-CoA + H+ + NADH + 4-hydroxybenzoyl-CoA | mitochondria | - | - | 11583838, 12232327 Closed in the default model.
4-Hydroxybenzoate Formation | H2O + 4-hydroxybenzoyl-CoA → 4-hydroxybenzoate + CoA + H+ | mitochondria | - | - | 11583838, 12232327 Closed in the default model.
Hydroxylation of 3-Decaprenyl-4-Hydroxybenzoate (NADH) | 3-decaprenyl-4-hydroxybenzoate + H+ + NADH + O2 → 3,4-dihydroxy-5-all-trans-decaprenylbenzoate + H2O + NAD+ | mitochondria | - | - | 11051212 Closed in the default model.
Ubiquinone Biosynthesis Monooxgenase Coq6 | 2-methoxy-6-(all-trans-decaprenyl)phenol + O2 → H2O + 2-Decaprenyl-6-Methoxy-1,4-Benzoquinone | mitochondria | - | COQ6 | 11051212, 1965190, 7380842
Ubiquinone Biosynthesis Methyltransferase Coq5 | SAM + 2-Decaprenyl-6-Methoxy-1,4-Benzoquinone → H+ + SAH + 2-Decaprenyl-6-Methoxy-3-Methyl-1,4-Benzoquinone | mitochondria | - | - | 10777520, 1965190, 7380842
Ubiquinone Biosynthesis Coq7 | H+ + NADPH + O2 + 2-Decaprenyl-6-Methoxy-3-Methyl-1,4-Benzoquinone → H2O + NADP+ + 2-Decaprenyl-5-Hydroxy-6-Methoxy-3-Methyl-1,4-Benzoquinone | mitochondria | 3.1.1.1 | COQ7 | 11051212, 1965190, 7380842
Methyltransferase Coq3 | SAM + 2-Decaprenyl-5-Hydroxy-6-Methoxy-3-Methyl-1,4-Benzoquinone → H+ + SAH + ubiquinone | mitochondria | - | COQ3 | 10777520, 11051212, 1965190, 7380842

Genes: COQ3, COQ6, COQ7

Subsystem: Ubiquinone synthesis